AGORA2 Streptococcus agalactiae BSU252: CoA synthesis
Organism: Streptococcus agalactiae BSU252
10 reactions and 11 genes.

- 2-Dehydropantoate ⇌ 3-methyl-2-oxobutanoate + formaldehyde in the cytosol. 2 dehydropantoate formaldehyde lyase 3 methyl 2 oxobutanoate forming, encoded by SAG0092_RS118580.
- apoprotein + CoA → acyl carrier protein + H+ + adenosine 3,5-bismonophosphate(4-) in the cytosol. acyl-carrier protein synthase (EC 2.7.8.7), encoded by SAG0092_RS115840 or (SAG0092_RS115765 or WP_000448264.1).
- 2-Dehydropantoate + H+ + NADPH → NADP+ + (R)-Pantoate in the cytosol. 2-dehydropantoate 2-reductase (EC 1.1.1.169), encoded by 1105277.3.181.peg.
- ATP + (R)-Pantothenate → D-4-Phosphopantothenate + ADP + H+ in the cytosol. Pantothenate Kinase (EC 2.7.1.33), encoded by 1105277.3.712_7.peg.
- D-4-Phosphopantothenate + ATP + L-cysteine → N-((R)-4-Phosphopantothenoyl)-L-cysteine + AMP + H+ + Diphosphate in the cytosol. Phosphopantothenate-Cysteine Ligase (EC 6.3.2.-, 6.3.2.5), encoded by SAG0092_RS110920.
- N-((R)-4-Phosphopantothenoyl)-L-cysteine + H+ → CO2 + Pantetheine 4-phosphate in the cytosol. Phosphopantothenoylcysteine Decarboxylase (EC 4.1.1.36), encoded by 1105277.3.1874.peg.
- ATP + H+ + Pantetheine 4-phosphate → Dephospho-CoA + Diphosphate in the cytosol. Phosphopantetheine Adenylyltransferase (Ec 2.7.7.3), encoded by 1105277.3.1343_15.peg.
- ATP + Dephospho-CoA → ADP + CoA + H+ in the cytosol. Dephospho Coenzyme A Kinase (EC 2.7.1.24), encoded by 1105277.3.1051_12.peg.
- ATP + pantetheine ⇌ ADP + H+ + Pantetheine 4-phosphate in the cytosol. ATP:Pantothenate 4-Phosphotransferase (EC 2.7.1.33), encoded by 1105277.3.712_7.peg.
- D-4-Phosphopantothenate + CTP + L-cysteine → N-((R)-4-Phosphopantothenoyl)-L-cysteine + CMP + H+ + Diphosphate in the cytosol. (R)-4-Phosphopantothenate:L-Cysteine Ligase Ec:6.3.2.5, encoded by 1105277.3.1875.peg.

Genes: SAG0092_RS118580, SAG0092_RS115840, SAG0092_RS115765, WP_000448264.1, 1105277.3.1051_12.peg, 1105277.3.181.peg, 1105277.3.712_7.peg, 1105277.3.1874.peg, SAG0092_RS110920, 1105277.3.1343_15.peg, 1105277.3.1875.peg